Organism: Homo sapiens
Category: Metabolic

Reactions:
1. NADH + Dihydroxyacetone phosphate + Hydrogen Ion => NAD + Glycerol 3-phosphate; catalysed by Glycerol-3-phosphate dehydrogenase [NAD(+)], cytoplasmic (GPD1)
2. Tetracosanoyl-CoA + Glycerol 3-phosphate => Coenzyme A + LPA(24:0/0:0); catalysed by Glycerol-3-phosphate acyltransferase 1, mitochondrial (GPAM)
3. LPA(24:0/0:0) + Eicosatetraenoyl-CoA => Coenzyme A + PA(24:0/20:4(8Z,11Z,14Z,17Z)); catalysed by 1-acyl-sn-glycerol-3-phosphate acyltransferase alpha (AGPAT1)
4. Water + PA(24:0/20:4(8Z,11Z,14Z,17Z)) => DG(24:0/20:4(8Z,11Z,14Z,17Z)/0:0) + Phosphate; catalysed by Phosphatidate phosphatase LPIN1 (LPIN1)
5. Clupanodonoyl-CoA + DG(24:0/20:4(8Z,11Z,14Z,17Z)/0:0) => Coenzyme A + TG(24:0/20:4(8Z,11Z,14Z,17Z)/22:5(7Z,10Z,13Z,16Z,19Z)); catalysed by Diacylglycerol O-acyltransferase 1 (DGAT1)

Linked pathways:
Glycolysis via Dihydroxyacetone phosphate

Proteins:
Glycerol-3-phosphate acyltransferase 1, mitochondrial (GPAM, Q9HCL2); Glycerol-3-phosphate dehydrogenase [NAD(+)], cytoplasmic (GPD1, P21695); 1-acyl-sn-glycerol-3-phosphate acyltransferase alpha (AGPAT1, Q99943); Diacylglycerol O-acyltransferase 1 (DGAT1, O75907); Phosphatidate phosphatase LPIN1 (LPIN1, Q14693)

Metabolites:
Clupanodonoyl-CoA; Coenzyme A; DG(24:0/20:4(8Z,11Z,14Z,17Z)/0:0); Dihydroxyacetone phosphate; Eicosatetraenoyl-CoA; Glycerol 3-phosphate; Hydrogen Ion; LPA(24:0/0:0); NAD; NADH; PA(24:0/20:4(8Z,11Z,14Z,17Z)); Phosphate; TG(24:0/20:4(8Z,11Z,14Z,17Z)/22:5(7Z,10Z,13Z,16Z,19Z)); Tetracosanoyl-CoA; Water

Description:
A triglyceride (TG, triacylglycerol, TAG, or triacylglyceride) is an ester derived from glycerol and three fatty acids. Triglycerides are the main constituents of body fat in humans and other animals, as well as vegetable fat. They are also present in the blood to enable the bidirectional transference of adipose fat and blood glucose from the liver, and are a major component of human skin oils. (Wikipedia) De novo biosynthesis of triglycerides is also known as the phosphatidic acid pathway, and it is mainly associated with the liver and adipose tissue. All membrane-localized enzymes are coloured dark green in the image. First, dihydroxyacetone phosphate (or glycerone phosphate) from glycolysis is used by the cytosolic enzyme glycerol-3-phosphate dehydrogenase [NAD(+)] to synthesize sn-glycerol 3-phosphate. Second, the mitochondrial outer membrane enzyme glycerol-3-phosphate acyltransferase esterifies an acyl-group to the sn-1 position of sn-glycerol 3-phosphate to form 1-acyl-sn-glycerol 3-phosphate (lysophosphatidic acid or LPA). The next three steps are localized to the endoplasmic reticulum membrane. The enzyme 1-acyl-sn-glycerol-3-phosphate acyltransferase converts LPA into phosphatidic acid (1,2-diacyl-sn-glycerol 3-phosphate) by esterifying an acyl-group to the sn-2 position of the glycerol backbone. Next, magnesium-dependent phosphatidate phosphatase catalyzes the conversion of phosphatidic acid into diacylglycerol. Last, the enzyme diacylglycerol O-acyltransferase synthesizes triacylglycerol from diacylglycerol and a fatty acyl-CoA.

References:
PMID 18238778, PMID 21873652, PMID 16214399, PMID 8944226, PMID 24549054, PMID 7772607, PMID 14702039, PMID 17974005

Pathway: De Novo Triacylglycerol Biosynthesis TG(24:0/20:4(8Z,11Z,14Z,17Z)/22:5(7Z,10Z,13Z,16Z,19Z)) (SMP0020574, PW021449)